SRR9220169.asm1 (Gibbons-Lab/2021_microbiome_course_data): Galactose metabolism
Organism: an organism or community that the file does not name
7 reactions and 8 genes.
The model file names no subsystems; reactions are grouped by the subsystem or pathway that their identifiers have in BiGG, VMH, KEGG or MetaCyc, so a group may be only a fragment of its pathway.

1. Galactose-6-phosphate isomerase (GAL6PI)
   D-Galactose 6-phosphate <-> D-Tagatose 6-phosphate  (cytosol)
   Genes: k141_36_43 and k141_36_44

2. CT6PT
   CTP + D-Tagatose 6-phosphate -> CDP + H+ + D-Tagatose 1,6-biphosphate  (cytosol)
   Genes: k141_13_8

3. IT6PT
   ITP + D-Tagatose 6-phosphate -> H+ + IDP + D-Tagatose 1,6-biphosphate  (cytosol)
   Genes: k141_29_223 or k141_52_35

4. UT6PT
   D-Tagatose 6-phosphate + UTP -> H+ + D-Tagatose 1,6-biphosphate + UDP  (cytosol)
   Genes: k141_13_8

5. Aldose 1-epimerase (galactose) (GALM2), EC 5.1.3.3
   Beta D-Galactose -> D-Galactose  (cytosol)
   Genes: k141_52_126

6. Galactose 1 phosphate uridylyltransferase (GALT), EC 2.7.7.10, 2.7.7.64
   Alpha-D-Galactose 1-phosphate + H+ + UTP <-> Diphosphate + UDPgalactose  (cytosol)
   Genes: k141_43_32

7. Raffinose galactohydrolase (RAFGH), EC 3.2.1.22
   H2O + Raffinose -> D-Galactose + Sucrose  (cytosol)
   Genes: k141_29_43